AGORA2 Lactobacillus murinus ASF361: genome-scale metabolic model of Lactobacillus murinus ASF361 (version 2.01)
AGORA2 reconstructs the metabolism of human-associated microbes: drafts from KBase/ModelSEED refined with the DEMETER pipeline (Heinken et al. 2023, PMID 36658342).

The model has 969 reactions, 899 metabolites and 505 genes. Metabolites by compartment: cytoplasm 766, extracellular 133.
Reactions are grouped by the subsystem they have in other AGORA2 strains.

Subsystems (reactions, genes):
- Glycerophospholipid metabolism: 145, 14
- Exchange/demand reaction: 144, 110
- Transport, extracellular: 133, 88
- Fatty acid synthesis: 77, 3
- Cell wall biosynthesis: 56, 21
- Nucleotide interconversion: 45, 26
- Glycolysis/gluconeogenesis: 29, 28
- Pyrimidine synthesis: 23, 14
- Starch and sucrose metabolism: 19, 11
- Peptide metabolism: 18, 2
- Pentose phosphate pathway: 17, 14
- Ubiquinone and other terpenoid-quinone biosynthesis: 15, 2
- Pyruvate metabolism: 13, 16
- Aminosugar metabolism: 13, 14
- Methionine and cysteine metabolism: 13, 12
- Purine synthesis: 11, 13
- Folate metabolism: 11, 7
- Terpenoid backbone biosynthesis: 11, 2
- Galactose metabolism: 9, 11
- NAD metabolism: 9, 6
- Purine catabolism: 8, 8
- Arginine and proline metabolism: 8, 14
- Valine, leucine, and isoleucine metabolism: 8, 4
- Alanine and aspartate metabolism: 8, 9
- Glycine, serine, alanine, and threonine metabolism: 8, 7
- Vitamin B6 metabolism: 7, 5
- CoA synthesis: 7, 5
- Respiration: 7, 11
- Fructose and mannose metabolism: 7, 6
- Citric acid cycle: 7, 3
- Vitamin B12 metabolism: 6, 0
- Squalene and cholesterol synthesis: 5, 5
- Plant polysaccharide degradation: 5, 4
- Nucleotide salvage pathway: 4, 4
- Lysine metabolism: 4, 3
- Pyrimidine catabolism: 4, 3
- Cholesterol metabolism: 4, 3
- Vitamin B2 metabolism: 4, 4
- Bile acid metabolism: 4, 1
- Pentose and glucuronate interconversions: 3, 2
- Glutathione metabolism: 3, 5
- Glutamate metabolism: 3, 3
- Inositol phosphate metabolism: 3, 1
- Propanoate metabolism: 3, 5
- Benzoate degradation: 2, 2
- Butanoate metabolism: 2, 2
- Fatty acid oxidation: 2, 1
- Urea cycle: 2, 1
- Lipopolysaccharide biosynthesis: 2, 2
- Thiamine metabolism: 2, 3
- Aminobenzoate degradation: 1, 1
- Ascorbate and aldarate metabolism: 1, 1
- Biotin metabolism: 1, 3
- Heme synthesis: 1, 1
- Heparan sulfate degradation: 1, 1
- tRNA Charging: 1, 1
- Miscellaneous: 1, 0
- Glyoxylate and dicarboxylate metabolism: 1, 1
- Oxidative phosphorylation: 1, 1
- Lipoate metabolism: 1, 1
- ROS detoxification: 1, 2
- Others: 1, 1
- Sulfur metabolism: 1, 3
- Tyrosine metabolism: 1, 3
- Unassigned: 1, 1
- Reactions with no subsystem: 1, 0